28118.6 (emmamglass/PATHGENN): Methane metabolism
Organism: Odoribacter splanchnicus
8 reactions and 13 genes.
The model file names no subsystems; reactions are grouped by the subsystem or pathway that their identifiers have in BiGG, VMH, KEGG or MetaCyc, so a group may be only a fragment of its pathway.
Gene identifiers with a prefix, such as osp:Odosp_1619, appear to be sequence matches in KEGG and can belong to other species.

1. 5,10-methylenetetrahydromethanopterin:glycine hydroxymethyltransferase, EC 2.1.2.-, 2.1.2.1
   H4MPT + L-Serine ⇌ 5,10-Methylenetetrahydromethanopterin + H2O + Glycine  (cytosol)
   Genes: osp:Odosp_1619

2. rxn07849, EC 1.2.99.5
   Formylmethanofuran + H2O ⇌ Methanofuran + Formate  (cytosol)
   Genes: has:Halsa_2209

3. S-FORMYLGLUTATHIONE-HYDROLASE-RXN, EC 3.1.2.12
   S-Formylglutathione + H2O ⇌ GSH + Formate + H+  (cytosol)
   Genes: pgi:PG_0425

4. Formate dehydrogenase (NADP+), EC 1.17.1.10, 1.2.1.43
   NADP + Formate → NADPH + CO2  (cytosol)
   Genes: dgi:Desgi_0792 or daf:Desaf_1699

5. Fructose-Bisphosphate Aldolase, Putative, EC 4.1.2.13
   Glycerone-phosphate + Glyceraldehyde3-phosphate ⇌ D-fructose-1,6-bisphosphate  (cytosol)
   Genes: osp:Odosp_0706 or osp:Odosp_2879 or msd:MYSTI_03261

6. Phosphofructokinase, EC 2.7.1.11
   D-fructose-6-phosphate + ATP ⇌ D-fructose-1,6-bisphosphate + ADP + H+  (cytosol)
   Genes: osp:Odosp_0661 or osp:Odosp_0362 or osp:Odosp_3249

7. Fructose-1,6-Bisphosphatase, Putative / D-Fructose-1,6-Bisphosphate 1-Phosphohydrolase, Putative / Fbpase, Putative, EC 3.1.3.11
   H2O + D-fructose-1,6-bisphosphate ⇌ Phosphate + D-fructose-6-phosphate  (cytosol)
   Genes: osp:Odosp_2479

8. Coenzyme B:coenzyme M:methanophenazine oxidoreductase, EC 1.8.98.1
   CoM-S-S-CoB + Dihydromethanophenazine ⇌ HTP + Methanophenazine + CoM  (cytosol)
   Genes: dbr:Deba_2985

Genes: osp:Odosp_1619, osp:Odosp_0661, osp:Odosp_0362, osp:Odosp_3249, osp:Odosp_2479, has:Halsa_2209, pgi:PG_0425, dgi:Desgi_0792, daf:Desaf_1699, osp:Odosp_0706, osp:Odosp_2879, msd:MYSTI_03261, dbr:Deba_2985